Lahtvee2016 - Automatically generated model for S. cerevisiae - etoh60_3 (BioModels MODEL1511100008): NAD biosynthesis
Organism: Saccharomyces cerevisiae
4 reactions.

reaction | equation | compartment | EC | gene rule | PMID
U103__OLD: Purine-nucleoside phosphorylase | adenosine + phosphate ⇌ alpha-D-ribose 1-phosphate + adenine | cytosol | 2.4.2.1 | - | -
U104__OLD: Purine-nucleoside phosphorylase | guanosine + phosphate ⇌ alpha-D-ribose 1-phosphate + guanine | cytosol | 2.4.2.1 | - | -
r0458: NADH kinase POS5, mitochondrial | ATP + NAD(+) → ADP + NADP(+) | cytosol | 2.7.1.86 | - | -
U101__OLD: NADP phosphatase | NADP(+) + H2O → NAD(+) + phosphate | cytosol | 3.1.2.- | - | -